stellatic acid biosynthesis in Akkermansia muciniphila
Subsystem of YL44 (AGStecher/OMM12-Resource), a genome-scale metabolic model of Akkermansia muciniphila. It holds 3 reactions and 1 gene.

reaction | equation | compartment | EC | gene rule | PMID
rxn01213_c0: Dimethylallyl-diphosphate:isopentenyl-diphosphate | Isopentenyldiphosphate + DMAPP <-> PPi + H+ + Geranyldiphosphate | cytosol | 2.5.1.1 | QQR33410_1 | -
rxn01466_c0: Geranyl-diphosphate:isopentenyl-diphosphate geranyltrans-transferase | Isopentenyldiphosphate + Geranyldiphosphate -> PPi + H+ + Farnesyldiphosphate | cytosol | 2.5.1.10 | QQR33410_1 | -
rxn01486_c0: trans,trans-Farnesyl-diphosphate:isopentenyl-diphosphate farnesyltranstransferase | Isopentenyldiphosphate + Farnesyldiphosphate -> PPi + H+ + Geranylgeranyl diphosphate | cytosol | 2.5.1.29 | QQR33410_1 | -